One subsystem of Path2Models BMID000000142815, a genome-scale metabolic model of Helicobacter pylori Rif1: 1 reaction and 1 gene.
The model assigns no subsystems; reactions are grouped by the KEGG pathway of their KEGG reaction, so a group may be only a fragment of its pathway. Arrows are two-way because the pipeline did not curate directions.

1. R03966, EC 5.3.2.-, 5.3.2.6
   (3E)-2-oxohex-3-enedioate ⇌ (3E)-2-oxohex-3-enedioate  (intracellular)
   Genes: C695_04760

Subsystem: Dioxin degradation